813.94 (emmamglass/Bacterial_Pathogens_GENRE_Database): Porphyrin and chlorophyll metabolism
Organism: Chlamydia trachomatis
16 reactions and 16 genes.
The model file names no subsystems; reactions are grouped by the subsystem or pathway that their identifiers have in BiGG, VMH, KEGG or MetaCyc, so a group may be only a fragment of its pathway.
The model names genes by KEGG entries, such as kal:KALB_1452. These are probably homologs, not this organism's own genes.

1. Anaerobic Cobalt Chelatase, EC 4.99.1.3
   Co2+ + Sirohydrochlorin <=> Cobalt-precorrin 2 + 2 H+  (cytosol)
   Genes: kal:KALB_1452

2. S-Adenosyl-L-Methionine:Cobalt-Precorrin-5B (C1)-Methyltransferase, EC 2.1.1.195
   Cobalt-precorrin 5B + S-Adenosyl-L-methionine <=> Cobalt-precorrin 6 + S-Adenosyl-homocysteine + H+  (cytosol)
   Genes: pth:PTH_0951 or fpr:FP2_02770

3. RXN-10642, EC 4.1.1.37
   UroporphyrinogenI + 4 H+ => CoproporphyrinogenI + 4 CO2  (cytosol)
   Genes: ctrd:SOTOND1_00798

4. Atp-Dependent Ferredoxin:Protochlorophyllide-A 7,8-Oxidoreductase, EC 1.18.-.-, 1.3.7.7
   Protochlorophyllide + H2O + ATP + H+ <=> Chlorophyllide + ADP + Phosphate  (cytosol)
   Genes: plt:Plut_0217

5. Glutamate--Trna Ligase, EC 6.1.1.17, 6.1.1.24
   L-Glutamate + tRNA-Glu + ATP <=> L-Glutamyl-tRNA-Glu + PPi + AMP + H+  (cytosol)
   Genes: ctrd:SOTOND1_00472

6. L-Glutamate-Semialdehyde: Nadp+ Oxidoreductase(L-Glutamyl-Trna(Glu)-Forming), EC 1.2.1.70
   NADPH + H+ + L-Glutamyl-tRNA-Glu <=> NADP + L-Glutamate1-semialdehyde + tRNA-Glu  (cytosol)
   Genes: ctrd:SOTOND1_00704

7. (S)-4-Amino-5-oxopentanoate 4,5-aminomutase, EC 5.4.3.8
   L-Glutamate1-semialdehyde <=> 5-Aminolevulinate  (cytosol)
   Genes: ctr:CT_210

8. 5-Aminolevulinate hydro-lyase(adding 5-aminolevulinate and, EC 4.2.1.24
   2 5-Aminolevulinate => 2 H2O + H+ + Porphobilinogen  (cytosol)
   Genes: ctrt:SOTOND6_00670

9. (4-[2-carboxyethyl]-3-[carboxymethyl]pyrrol-2-yl)methyltransferase (hydrolysing), EC 2.5.1.61, 4.3.1.8
   4 Porphobilinogen + H2O => 4 NH3 + Hydroxymethylbilane  (cytosol)
   Genes: ctr:CT_299

10. Hydroxymethylbilane hydro-lyase(cyclizing), EC 4.2.1.75
   Hydroxymethylbilane <=> UroporphyrinogenIII + H2O  (cytosol)
   Genes: ctrd:SOTOND1_00459

11. Uroporphyrinogen Iii Decarboxylase, EC 4.1.1.37
   4 H+ + UroporphyrinogenIII => 4 CO2 + CoproporphyrinogenIII  (cytosol)
   Genes: ctrd:SOTOND1_00798

12. Coproporphyrinogen-Iii:S-Adenosyl-L-Methionine Oxidoreductase(Decarboxylating), EC 1.3.98.3, 1.3.99.22
   CoproporphyrinogenIII + 2 S-Adenosyl-L-methionine <=> ProtoporphyrinogenIX + 2 5'-Deoxyadenosine + 2 CO2 + 2 L-Methionine  (cytosol)
   Genes: ctrd:SOTOND1_00797 or ctrd:SOTOND1_00055

13. Protoporphyrinogen Oxidase (Ppox), EC 1.3.3.4
   3 O2 + 2 ProtoporphyrinogenIX <=> 6 H2O + 2 Protoporphyrin  (cytosol)
   Genes: ctrd:SOTOND1_00796

14. Magnesium-protoporphyrin IX chelatase, EC 6.6.1.1
   Mg + Protoporphyrin + H2O + ATP <=> Mg-protoporphyrin IX + ADP + Phosphate + 3 H+  (cytosol)
   Genes: paut:Pdca_14000

15. FCLT, EC 4.99.1.1
   Fe2+ + Protoporphyrin <=> Heme + 2 H+  (cytosol)
   Genes: ctr:CT_485

16. rxn11593
   CoproporphyrinogenIII + 3 A <=> Coproporphyrin III + 3 AH2  (cytosol)
   Genes: ctrd:SOTOND1_00796

Genes: ctrd:SOTOND1_00472, ctrd:SOTOND1_00797, ctrd:SOTOND1_00055, ctr:CT_210, ctrd:SOTOND1_00459, kal:KALB_1452, pth:PTH_0951, fpr:FP2_02770, paut:Pdca_14000, ctr:CT_299, ctrt:SOTOND6_00670, ctrd:SOTOND1_00796, ctrd:SOTOND1_00704, ctrd:SOTOND1_00798, ctr:CT_485, plt:Plut_0217